Riboflavin metabolism in Escherichia coli 83972
Subsystem of Escherichia_16 (cgj-tang/MAMBO_MCMC_run), a genome-scale metabolic model of Escherichia coli 83972. It holds 9 reactions and 7 genes.
The model file names no subsystems; reactions are grouped by the subsystem or pathway that their identifiers have in BiGG, VMH, KEGG or MetaCyc, so a group may be only a fragment of its pathway.

1. D ribulose 5 phosphate formate lyase L 3 4 dihydroxybutan 2 one 4 phosphate forming (rxn05040_c0), EC 4.1.99.12
   D-Ribulose5-phosphate → Formate + H+ + 3-4-dihydroxy-2-butanone4-phosphate  (cytosol_0)
   Genes: (fig|525281.3.peg.3575) and (fig|525281.3.peg.145)

2. 5 amino 6 D ribitylaminouracil butanedionetransferase (rxn03080_c0), EC 2.5.1.78
   4--1-D-Ribitylamino-5-aminouracil + 3-4-dihydroxy-2-butanone4-phosphate ⇌ 2 H2O + Phosphate + H+ + 6-7-Dimethyl-8--1-D-ribityllumazine  (cytosol_0)
   Genes: fig|525281.3.peg.2494

3. 6 7 Dimethyl 8 1 D ribityllumazine 6 7 dimethyl 8 1 D ribityllumazine 2 3 butanediyltransferase (rxn00048_c0), EC 2.5.1.9
   H+ + 2 6-7-Dimethyl-8--1-D-ribityllumazine → Riboflavin + 4--1-D-Ribitylamino-5-aminouracil  (cytosol_0)
   Genes: fig|525281.3.peg.840

4. ATP:riboflavin 5'-phosphotransferase (rxn00392_c0), EC 2.7.1.26
   ATP + Riboflavin ⇌ ADP + FMN + H+  (cytosol_0)
   Genes: (fig|525281.3.peg.1251) and (fig|525281.3.peg.1251)

5. ATP:FMN adenylyltransferase (rxn00122_c0), EC 2.7.7.2
   ATP + FMN → PPi + FAD  (cytosol_0)
   Genes: (fig|525281.3.peg.1251) and (fig|525281.3.peg.1251)

6. GTP 7 8 8 9 dihydrolase diphosphate forming (rxn00300_c0), EC 3.5.4.25
   3 H2O + GTP → PPi + Formate + 3 H+ + 2,5-Diamino-6-(5'-phosphoribosylamino)-4-pyrimidineone  (cytosol_0)
   Genes: fig|525281.3.peg.145

7. 2 5 Diamino 6 hydroxy 4 5 phosphoribosylamino pyrimidine 2 aminohydrolase (rxn02475_c0), EC 3.5.4.26
   H2O + H+ + 2,5-Diamino-6-(5'-phosphoribosylamino)-4-pyrimidineone → NH3 + 5-Amino-6--5-phosphoribosylaminouracil  (cytosol_0)
   Genes: ((fig|525281.3.peg.2495) and (fig|525281.3.peg.2495)) or (fig|525281.3.peg.4621)

8. 5-amino-6-(5-phosphoribitylamino)uracil:NADP+ 1'-oxidoreductase (rxn02474_c0), EC 1.1.1.193
   NADP + 5-Amino-6--5-phosphoribitylaminouracil ⇌ NADPH + H+ + 5-Amino-6--5-phosphoribosylaminouracil  (cytosol_0)
   Genes: (fig|525281.3.peg.2495) or (fig|525281.3.peg.2495)

9. pyrimidine phosphatase (rxn05039_c0), EC 3.1.3.-, 3.1.3.104
   H2O + 5-Amino-6--5-phosphoribitylaminouracil → Phosphate + 4--1-D-Ribitylamino-5-aminouracil  (cytosol_0)
   Genes: unknown gene

Genes: fig|525281.3.peg.3575, fig|525281.3.peg.145, fig|525281.3.peg.1251, fig|525281.3.peg.2494, fig|525281.3.peg.840, fig|525281.3.peg.2495, fig|525281.3.peg.4621